chitin derivatives degradation in an organism or community that the file does not name
Subsystem of iDK1463 (sys-bio/antimony), a genome-scale metabolic model of an organism or community that the file does not name. It holds 1 reaction.
The model file names no subsystems; reactions are grouped by the subsystem or pathway that their identifiers have in BiGG, VMH, KEGG or MetaCyc, so a group may be only a fragment of its pathway.

Boundary reactions, extracellular space, closed by default: Chitobiose.